Lysine biosynthesis in an organism or community that the file does not name
Subsystem of bin3_SPAdes_re-assembly_contigs.fa_assembly.RAST.mdl (vicru93/Community-scale-metabolic-modelling-in-AD), a genome-scale metabolic model of an organism or community that the file does not name. It holds 13 reactions and 18 genes.
The model file names no subsystems; reactions are grouped by the subsystem or pathway that their identifiers have in BiGG, VMH, KEGG or MetaCyc, so a group may be only a fragment of its pathway.

1. (1R,2S)-1-hydroxybutane-1,2,4-tricarboxylate:NAD+ oxidoreductase (decarboxylating) (rxn01419_c0), EC 1.1.1.87, 1.1.1.286
   NAD + Homoisocitrate => NADH + CO2 + 2-Oxoadipate  (cytosol)
   Genes: bin3_SPAdes_re-assembly_contigs.fa_assembly.RAST.CDS.2911_mRNA and bin3_SPAdes_re-assembly_contigs.fa_assembly.RAST.CDS.2911

2. meso-2,6-diaminoheptanedioate carboxy-lyase (L-lysine-forming) (rxn00313_c0), EC 4.1.1.20
   H+ + meso-2,6-Diaminopimelate => CO2 + L-Lysine  (cytosol)
   Genes: bin3_SPAdes_re-assembly_contigs.fa_assembly.RAST.CDS.2169 and bin3_SPAdes_re-assembly_contigs.fa_assembly.RAST.CDS.2169_mRNA

3. (2R,3R)-3-methylornithine synthase (rxn19159_c0), EC 5.4.99.58
   L-Lysine <=> (2R,3R)-2,5-diammonio-3-methylpentanoate  (cytosol)
   Genes: bin3_SPAdes_re-assembly_contigs.fa_assembly.RAST.CDS.2883 and bin3_SPAdes_re-assembly_contigs.fa_assembly.RAST.CDS.2883_mRNA

4. Homoisocitrate hydro-lyase (rxn03034_c0), EC 4.2.1.114, 4.2.1.36
   Homoisocitrate <=> H2O + cis-Homoaconitate  (cytosol)
   Genes: bin3_SPAdes_re-assembly_contigs.fa_assembly.RAST.CDS.3037 and bin3_SPAdes_re-assembly_contigs.fa_assembly.RAST.CDS.3037_mRNA and bin3_SPAdes_re-assembly_contigs.fa_assembly.RAST.CDS.3716 and bin3_SPAdes_re-assembly_contigs.fa_assembly.RAST.CDS.3716_mRNA

5. 2-Hydroxybutane-1,2,4-tricarboxylate hydro-lyase (rxn02466_c0), EC 4.2.1.114
   Homocitrate <=> H2O + cis-Homoaconitate  (cytosol)
   Genes: bin3_SPAdes_re-assembly_contigs.fa_assembly.RAST.CDS.3037 and bin3_SPAdes_re-assembly_contigs.fa_assembly.RAST.CDS.3037_mRNA and bin3_SPAdes_re-assembly_contigs.fa_assembly.RAST.CDS.3716 and bin3_SPAdes_re-assembly_contigs.fa_assembly.RAST.CDS.3716_mRNA

6. LL-2,6-diaminoheptanedioate:2-oxoglutarate aminotransferase (rxn07441_c0), EC 2.6.1.83
   2-Oxoglutarate + LL-2,6-Diaminopimelate => H2O + L-Glutamate + H+ + tetrahydrodipicolinate  (cytosol)
   Genes: bin3_SPAdes_re-assembly_contigs.fa_assembly.RAST.CDS.3857 and bin3_SPAdes_re-assembly_contigs.fa_assembly.RAST.CDS.1818

7. 2,3,4,5-Tetrahydrodipicolinate:NADP+ oxidoreductase (rxn02929_c0), EC 1.3.1.26
   NADP + tetrahydrodipicolinate <=> NADPH + H+ + Dihydrodipicolinate  (cytosol)
   Genes: bin3_SPAdes_re-assembly_contigs.fa_assembly.RAST.CDS.1846_mRNA and bin3_SPAdes_re-assembly_contigs.fa_assembly.RAST.CDS.1846

8. 2,3,4,5-tetrahydrodipicolinate:NADP+ 4-oxidoreductase (rxn39452_c0)
   H2O + NADP + tetrahydrodipicolinate <=> NADPH + H+ + (2S,4S)-4-Hydroxy-2,3,4,5-tetrahydrodipicolinate  (cytosol)
   Genes: bin3_SPAdes_re-assembly_contigs.fa_assembly.RAST.CDS.1846_mRNA and bin3_SPAdes_re-assembly_contigs.fa_assembly.RAST.CDS.1846

9. 2,3,4,5-tetrahydrodipicolinate:NAD+ 4-oxidoreductase (rxn39451_c0), EC 1.17.1.8
   H2O + NAD + tetrahydrodipicolinate <=> NADH + H+ + (2S,4S)-4-Hydroxy-2,3,4,5-tetrahydrodipicolinate  (cytosol)
   Genes: bin3_SPAdes_re-assembly_contigs.fa_assembly.RAST.CDS.1846_mRNA and bin3_SPAdes_re-assembly_contigs.fa_assembly.RAST.CDS.1846

10. L-aspartate-4-semialdehyde hydro-lyase [adding pyruvate and cyclizing; (2S,4S)-4-hydroxy-2,3,4,5-tetrahydrodipicolinate-forming] (rxn40037_c0), EC 4.3.3.7
   Pyruvate + L-Aspartate4-semialdehyde => H2O + H+ + (2S,4S)-4-Hydroxy-2,3,4,5-tetrahydrodipicolinate  (cytosol)
   Genes: bin3_SPAdes_re-assembly_contigs.fa_assembly.RAST.CDS.1845 and bin3_SPAdes_re-assembly_contigs.fa_assembly.RAST.CDS.1845_mRNA

11. [c0] (rxn39967_c0)
   H2O + NAD + (2R,3R)-3-Methylornithinyl-N6-lysine <=> NADH + NH3 + H+ + (2R,3R)-3-methylglutamyl-5-semialdehyde-N6-lysine  (cytosol)
   Genes: bin3_SPAdes_re-assembly_contigs.fa_assembly.RAST.CDS.1764_mRNA and bin3_SPAdes_re-assembly_contigs.fa_assembly.RAST.CDS.1764

12. rxn03012 (rxn03012_c0), EC 3.5.99.-
   L-2-Amino-6-oxopimelate => H2O + H+ + tetrahydrodipicolinate  (cytosol)

13. acetyl-CoA:2-oxoglutarate C-acetyltransferase (thioester-hydrolysing, carboxymethyl forming) (rxn00202_c0), EC 4.1.3.21, 2.3.3.14
   H2O + Acetyl-CoA + 2-Oxoglutarate => CoA + H+ + Homocitrate  (cytosol)